One subsystem of AGORA2 Staphylococcus aureus LVP2, a genome-scale metabolic model of Staphylococcus aureus LVP2, version 2.01: 23 reactions and 14 genes.

1. Carbamoyl-Phosphate Synthase (Glutamine-Hydrolysing), EC 6.3.5.5
   2 ATP + L-glutamine + H2O + Bicarbonate -> 2 ADP + Carbamoyl phosphate + L-glutamate + 2 H+ + phosphate  (cytosol)
   Genes: 1278072.4.1756_4.peg or 1278072.4.1757_1.peg

2. aspartate carbamoyltransferase, EC 2.1.3.2
   L-aspartate + Carbamoyl phosphate -> N-Carbamoyl-L-aspartate + H+ + phosphate  (cytosol)
   Genes: 1278072.4.1754_5.peg

3. Dihydroorotase, EC 3.5.2.3
   (S)-dihydroorotate + H2O <-> N-Carbamoyl-L-aspartate + H+  (cytosol)
   Genes: 1278072.4.1755_6.peg

4. CTP Synthase (Glutamine), EC 6.3.4.2
   ATP + L-glutamine + H2O + UTP -> ADP + CTP + L-glutamate + 2 H+ + phosphate  (cytosol)
   Genes: 1278072.4.469_19.peg

5. dihydoorotic acid dehydrogenase (quinone8), EC 1.3.5.2
   (S)-dihydroorotate + Ubiquinone-8 -> Orotate + Ubiquinol-8  (cytosol)
   Genes: 1278072.4.639_7.peg

6. Orotidine-5-phosphate pyrophosphate phosphoribosyltransferase, EC 2.4.2.10
   Orotate + 5-Phospho-alpha-D-ribose 1-diphosphate -> Orotidine 5-phosphate + Diphosphate  (cytosol)
   Genes: 1278072.4.1759_13.peg

7. Orotidine-5-Phosphate Decarboxylase, EC 4.1.1.23
   H+ + Orotidine 5-phosphate -> CO2 + UMP  (cytosol)
   Genes: 1278072.4.1758_14.peg

8. dihydroorotic acid (menaquinone-8), EC 1.3.5.2
   (S)-dihydroorotate + Menaquinone 8 -> Menaquinol 8 + Orotate  (cytosol)
   Genes: 1278072.4.639_7.peg

9. Uridine Kinase (ATP:Uridine), EC 2.7.1.213, 2.7.1.48
   ATP + Uridine -> ADP + H+ + UMP  (cytosol)
   Genes: G349_RS0101655

10. cytidine kinase (dCTP:Cytidine), EC 2.7.1.48
   Cytidine + dCTP -> CMP + dCDP + H+  (cytosol)
   Genes: G349_RS0101655

11. cytidine kinase (dUTP:Cytidine), EC 2.7.1.48
   Cytidine + dUTP -> CMP + dUDP + H+  (cytosol)
   Genes: G349_RS0101655

12. cytidine kinase (dATP:Cytidine), EC 2.7.1.48
   Cytidine + dATP -> CMP + dADP + H+  (cytosol)
   Genes: G349_RS0101655

13. cytidine kinase (dGTP:Cytidine), EC 2.7.1.48
   Cytidine + dGTP -> CMP + dGDP + H+  (cytosol)
   Genes: G349_RS0101655

14. cytidine kinase (dTTP:Cytidine), EC 2.7.1.48
   Cytidine + dTTP -> CMP + dTDP + H+  (cytosol)
   Genes: G349_RS0101655

15. uridine kinase (GTP:Uridine), EC 2.7.1.48
   GTP + Uridine -> GDP + H+ + UMP  (cytosol)
   Genes: G349_RS0101655

16. uridine kinase (ITP:Uridine), EC 2.7.1.48
   ITP(3-) + Uridine -> H+ + IDP(3-) + UMP  (cytosol)
   Genes: G349_RS0101655

17. uridine kinase (UTP:Uridine), EC 2.7.1.48
   Uridine + UTP -> H+ + UDP + UMP  (cytosol)
   Genes: G349_RS0101655

18. uridine kinase (dCTP:Uridine), EC 2.7.1.48
   dCTP + Uridine -> dCDP + H+ + UMP  (cytosol)
   Genes: G349_RS0101655

19. uridine kinase (dUTP:Uridine), EC 2.7.1.48
   dUTP + Uridine -> dUDP + H+ + UMP  (cytosol)
   Genes: G349_RS0101655

20. uridine kinase (dATP:Uridine), EC 2.7.1.48
   dATP + Uridine -> dADP + H+ + UMP  (cytosol)
   Genes: G349_RS0101655

21. uridine kinase (dGTP:Uridine), EC 2.7.1.48
   dGTP + Uridine -> dGDP + H+ + UMP  (cytosol)
   Genes: G349_RS0101655

22. uridine kinase (dTTP:Uridine), EC 2.7.1.48
   dTTP + Uridine -> dTDP + H+ + UMP  (cytosol)
   Genes: G349_RS0101655

23. yUMP synthetase, EC 4.2.1.70
   alpha-D-Ribose 5-phosphate + uracil <-> H2O + Pseudouridine 5-phosphate  (cytosol)
   Genes: (G349_RS0100640 and G349_RS0104810) or (unknown gene and G349_RS0106485 and G349_RS0106025 and unknown gene and G349_RS0109550 and unknown gene)

Subsystem: Pyrimidine synthesis